A KEGG organism pathway
Organism: Enterobacter sp. N18-03635 (Prokaryotes > Bacteria > Enterobacteria > Enterobacter)
Genes are placed on KEGG's reference pathway by orthology. The organism may not use every step.

## Reaction sequence 1
1) Sulfate <=> Adenylyl sulfate. ATP + Sulfate <=> Diphosphate + Adenylyl sulfate (R00529, EC 2.7.7.4). Catalysed by sulfate adenylyltransferase subunit 1: cysN (ELK40_18285); sulfate adenylyltransferase subunit 2: cysD (ELK40_18290).
2) Adenylyl sulfate => 3'-Phosphoadenylyl sulfate. ATP + Adenylyl sulfate <=> ADP + 3'-Phosphoadenylyl sulfate (R00509, EC 2.7.1.25). Catalysed by adenylylsulfate kinase: cysC (ELK40_18280).
3) 3'-Phosphoadenylyl sulfate => Sulfite. Thioredoxin + 3'-Phosphoadenylyl sulfate <=> Thioredoxin disulfide + Sulfite + Adenosine 3',5'-bisphosphate (R02021, EC 1.8.4.8). Catalysed by phosphoadenosine phosphosulfate reductase: cysH (ELK40_18305).
4) Sulfite <=> Hydrogen sulfide. Hydrogen sulfide + 3 NADP+ + 3 H2O <=> Sulfite + 3 NADPH + 3 H+ (R00858, EC 1.8.1.2). Catalysed by sulfite reductase (NADPH) flavoprotein alpha-component: ELK40_18315; sulfite reductase (NADPH) hemoprotein beta-component: cysI (ELK40_18310).

## Reaction sequence 2
1) L-Serine => O-Acetyl-L-serine. L-Serine + Acetyl-CoA <=> O-Acetyl-L-serine + CoA (R00586, EC 2.3.1.30). Catalysed by serine O-acetyltransferase: ELK40_01425.
2) O-Acetyl-L-serine + Hydrogen sulfide => L-Cysteine. O-Acetyl-L-serine + Hydrogen sulfide <=> L-Cysteine + Acetate (R00897, EC 2.5.1.47). Catalysed by cysteine synthase: cysK (ELK40_16450), ELK40_05610.

## Further reactions
- 3'-Phosphoadenylyl sulfate => Adenylyl sulfate. 3'-Phosphoadenylyl sulfate + H2O <=> Adenylyl sulfate + Orthophosphate (R00508, EC 3.1.3.7). Catalysed by 3'(2'), 5'-bisphosphate nucleotidase: cysQ (ELK40_02965).
- O-Succinyl-L-homoserine + Hydrogen sulfide => Succinate + L-Homocysteine. O-Succinyl-L-homoserine + Hydrogen sulfide <=> L-Homocysteine + Succinate (R01288, EC 2.5.1.48). Catalysed by cystathionine gamma-synthase: ELK40_22075.
- Dimethyl sulfoxide => Dimethyl sulfide. Dimethyl sulfide + Menaquinone + H2O <=> Dimethyl sulfoxide + Menaquinol (R09501, EC 1.8.5.3). Catalysed by anaerobic dimethyl sulfoxide reductase subunit A: ELK40_07940; anaerobic dimethyl sulfoxide reductase subunit B: dmsB (ELK40_07945); anaerobic dimethyl sulfoxide reductase subunit C: ELK40_07950.
- Thiosulfate => Sulfite. Thiosulfate + Cyanide ion <=> Sulfite + Thiocyanate (R01931, EC 2.8.1.1). Catalysed by thiosulfate/3-mercaptopyruvate sulfurtransferase: sseA (ELK40_16900); thiosulfate sulfurtransferase: glpE (ELK40_21095).
- L-Homoserine => O-Succinyl-L-homoserine. Succinyl-CoA + L-Homoserine <=> CoA + O-Succinyl-L-homoserine (R01777, EC 2.3.1.46). Catalysed by homoserine O-succinyltransferase/O-acetyltransferase: ELK40_01915.
- Taurine => Sulfite. Taurine + 2-Oxoglutarate + Oxygen <=> Sulfite + Aminoacetaldehyde + Succinate + CO2 (R05320, EC 1.14.11.17). Catalysed by taurine dioxygenase: ELK40_05205.
- Alkanesulfonate => Sulfite. Alkanesulfonate + Reduced FMN + Oxygen <=> Aldehyde + FMN + Sulfite + H2O (R07210, EC 1.14.14.5). Catalysed by FMN reductase: ELK40_08135; alkanesulfonate monooxygenase: ssuD (ELK40_08125).
- Methanesulfonic acid => Sulfite. Methanesulfonic acid + Reduced FMN + Oxygen <=> FMN + Sulfite + H2O + Formaldehyde (R10206, EC 1.14.14.34, 1.14.14.5). Catalysed by FMN reductase: ELK40_08135; alkanesulfonate monooxygenase: ssuD.

## Other genes on the map
- ELK40_16505: sulfate ABC transporter substrate-binding protein [K02048]
- ELK40_22180: sulfate ABC transporter substrate-binding protein [K23163]
- cysT (ELK40_16500): sulfate/thiosulfate ABC transporter permease CysT [K02046]
- cysW (ELK40_16495): sulfate/thiosulfate ABC transporter permease CysW [K02047]
- cysA (ELK40_16490): sulfate/thiosulfate ABC transporter ATP-binding protein CysA [K02045; EC 7.3.2.3]
- ELK40_05190: taurine ABC transporter substrate-binding protein [K15551]
- tauC (ELK40_05200): taurine ABC transporter permease TauC [K15552]
- ELK40_05195: taurine ABC transporter ATP-binding subunit [K10831; EC 7.6.2.7]
- ELK40_08130: sulfonate ABC transporter substrate-binding protein [K15553]
- ssuC (ELK40_08120): aliphatic sulfonate ABC transporter permease SsuC [K15554]
- ELK40_08115: aliphatic sulfonates ABC transporter ATP-binding protein [K15555; EC 7.6.2.14]

## Compounds on the reference map, across all species
Acetate; Succinate; 3'-Phosphoadenylyl sulfate; Adenosine 3',5'-bisphosphate; Sulfate; L-Serine; Acetaldehyde; Sulfur; Sulfite; L-Cysteine; L-Homocysteine; Adenylyl sulfate; Taurine; L-Homoserine; Hydrogen sulfide; Thiosulfate; Methanethiol; Dimethyl sulfide; O-Acetyl-L-serine; O-Succinyl-L-homoserine; Trithionate; Tetrathionate; 2-(Methylthio)ethanesulfonate; S,S-Dimethyl-beta-propiothetin; 3-(Methylthio)propanoate; Dimethyl sulfone; Dimethyl sulfoxide; Methanesulfonic acid; Alkanesulfonate; S-Sulfanylglutathione; Polysulfide; 3-(Methylthio)propanoyl-CoA; 3-(Methylthio)acryloyl-CoA; Protein-trisulfide

This pathway is Sulfur metabolism - Enterobacter sp. N18-03635.
KEGG pathway enb00920
Class: Metabolism > Energy metabolism

Sulfur is an essential element for life and the metabolism of organic sulfur compounds plays an important role in the global sulfur cycle. Sulfur occurs in various oxidation states ranging from +6 in sulfate to -2 in sulfide (H2S). Sulfate reduction can occur in both an energy consuming assimilatory pathway and an energy producing dissimilatory pathway. The assimilatory pathway, which is found in a wide range of organisms, produces reduced sulfur compounds for the biosynthesis of S-containing amino acids and does not lead to direct excretion of sulfide. In the dissimilatory pathway, which is restricted to obligatory anaerobic bacterial and archaeal lineages, sulfate (or sulfur) is the terminal electron acceptor of the respiratory chain producing large quantities of inorganic sulfide. Both pathways start from the activation of sulfate by reaction with ATP to form adenylyl sulfate (APS). In the assimilatory pathway APS is converted to 3'-phosphoadenylyl sulfate (PAPS) and then reduced to sulfite, and sulfite is further reduced to sulfide by the assimilatory sulfite reductase. In the dissimilatory pathway APS is directly reduced to sulfite, and sulfite is further reduced to sulfide by the dissimilatory sulfite reductase. The capacity for oxidation of sulfur is quite widespread among bacteria and archaea, comprising phototrophs and chemolithoautotrophs. The SOX (sulfur-oxidation) system is a well-known sulfur oxidation pathway and is found in both photosynthetic and non-photosynthetic sulfur-oxidizing bacteria. Green sulfur bacteria and purple sulfur bacteria carry out anoxygenic photosynthesis with reduced sulfur compounds such as sulfide and elemental sulfur, as well as thiosulfate (in some species with the SOX system), as the electron donor for photoautotrophic growth. In some chemolithoautotrophic sulfur oxidizers (such as Thiobacillus denitrificans), it has been suggested that dissimilatory sulfur reduction enzymes operate in the reverse direction, forming a sulfur oxidation pathway from sulfite to APS and then to sulfate.

## Modules complete in this genome
- Cysteine biosynthesis, serine => cysteine (M00021)
- Assimilatory sulfate reduction, sulfate => H2S (M00176)

## Related pathways
- Glycine, serine and threonine metabolism; Cysteine and methionine metabolism; Methane metabolism; Other carbon fixation pathways
